Synthesis and degradation of ketone bodies in an organism or community that the file does not name
Subsystem of gapfilled_cpd00345_c0 (C-CoMP-STC/GEM-mit1002), a genome-scale metabolic model of an organism or community that the file does not name. It holds 3 reactions and 4 genes.
The model file names no subsystems; reactions are grouped by the subsystem or pathway that their identifiers have in BiGG, VMH, KEGG or MetaCyc, so a group may be only a fragment of its pathway.

1. (R)-3-Hydroxybutanoate:NAD+ oxidoreductase, EC 1.1.1.30
   NAD + (R)-3-Hydroxybutanoate <=> NADH + H+ + Acetoacetate  (cytosol)
   Genes: 1395

2. succinyl-CoA:acetoacetate CoA-transferase, EC 2.8.3.5
   Succinyl-CoA + Acetoacetate <=> Succinate + Acetoacetyl-CoA  (cytosol)
   Genes: 1922 or 1921

3. (S)-3-hydroxy-3-methylglutaryl-CoA acetoacetate-lyase (acetyl-CoA-forming), EC 4.1.3.4
   HMG-CoA <=> Acetyl-CoA + Acetoacetate  (cytosol)
   Genes: 1601